A KEGG organism pathway
Organism: Cruoricaptor ignavus (Prokaryotes > Bacteria > Bacteroidota > Cruoricaptor)
The steps and any description are KEGG's general ones. This genome's genes are matched to them by orthology.
Only part of this genome's gene assignments is listed here. (part 2 of 5)

Reaction sequence 11
Step 1: UMP <=> UDP. ATP + UMP <=> ADP + UDP (R00158, EC 2.7.4.22). Catalysed by uridylate kinase: IMZ16_00550.
Step 2: UDP <=> UTP. ATP + UDP <=> ADP + UTP (R00156, EC 2.7.4.6). Catalysed by nucleoside-diphosphate kinase: IMZ16_00840.
Step 3: UTP <=> CTP. ATP + UTP + Ammonia <=> ADP + Orthophosphate + CTP (R00571, EC 6.3.4.2). Catalysed by CTP synthase: IMZ16_03375. Alternatively: ATP + UTP + L-Glutamine + H2O <=> ADP + Orthophosphate + CTP + L-Glutamate (R00573, EC 6.3.4.2). Catalysed by CTP synthase: IMZ16_03375.
Step 4: CTP <=> CDP. ATP + CDP <=> ADP + CTP (R00570, EC 2.7.4.6). Catalysed by nucleoside-diphosphate kinase: IMZ16_00840.

Reaction sequence 12
Step 1: L-Aspartate <=> Iminoaspartate. L-Aspartate + Oxygen <=> Iminoaspartate + Hydrogen peroxide (R00481, EC 1.4.3.16). Catalysed by L-aspartate oxidase: nadB (IMZ16_07375).
Step 2: Iminoaspartate <=> Quinolinate. Quinolinate + 2 H2O + Orthophosphate <=> Iminoaspartate + Glycerone phosphate (R04292, EC 2.5.1.72). Catalysed by quinolinate synthase: nadA (IMZ16_04985).
Step 3: Quinolinate <=> Nicotinate D-ribonucleotide. Nicotinate D-ribonucleotide + Diphosphate + CO2 <=> Quinolinate + 5-Phospho-alpha-D-ribose 1-diphosphate (R03348, EC 2.4.2.19). Catalysed by nicotinate-nucleotide pyrophosphorylase (carboxylating): nadC (IMZ16_07180).
Step 4: Nicotinate D-ribonucleotide <=> Deamino-NAD+. ATP + Nicotinate D-ribonucleotide <=> Diphosphate + Deamino-NAD+ (R03005, EC 2.7.7.18). Catalysed by nicotinate-nucleotide adenylyltransferase: IMZ16_05115.
Step 5: Deamino-NAD+ <=> NAD+. ATP + Deamino-NAD+ + Ammonia <=> AMP + Diphosphate + NAD+ (R00189, EC 6.3.1.5). Catalysed by NAD+ synthase: nadE (IMZ16_09920).

Reaction sequence 13
Step 1: D-Fructose 6-phosphate + D-Glyceraldehyde 3-phosphate <=> D-Erythrose 4-phosphate + D-Xylulose 5-phosphate (R01067, EC 2.2.1.1). Catalysed by transketolase: IMZ16_03800, IMZ16_03805.
Step 2: D-Erythrose 4-phosphate + D-Fructose 6-phosphate <=> Sedoheptulose 7-phosphate + D-Glyceraldehyde 3-phosphate. Sedoheptulose 7-phosphate + D-Glyceraldehyde 3-phosphate <=> D-Erythrose 4-phosphate + D-Fructose 6-phosphate (R08575, EC 2.2.1.2). Catalysed by transaldolase: fsa (IMZ16_01225).
Step 3: Sedoheptulose 7-phosphate + D-Glyceraldehyde 3-phosphate <=> D-Ribose 5-phosphate + D-Xylulose 5-phosphate (R01641, EC 2.2.1.1). Catalysed by transketolase: IMZ16_03800, IMZ16_03805.
Step 4: D-Xylulose 5-phosphate <=> D-Ribulose 5-phosphate. D-Ribulose 5-phosphate <=> D-Xylulose 5-phosphate (R01529, EC 5.1.3.1). Catalysed by ribulose-phosphate 3-epimerase: IMZ16_00845.
Step 5: D-Ribulose 5-phosphate <=> D-Ribose 5-phosphate. D-Ribose 5-phosphate <=> D-Ribulose 5-phosphate (R01056, EC 5.3.1.6). Catalysed by ribose 5-phosphate isomerase B: IMZ16_06465.

Reaction sequence 14
Step 1: Pantothenate <=> D-4'-Phosphopantothenate. ATP + Pantothenate <=> ADP + D-4'-Phosphopantothenate (R03018, EC 2.7.1.33). Catalysed by type III pantothenate kinase: IMZ16_07255.
Step 2: D-4'-Phosphopantothenate <=> (R)-4'-Phosphopantothenoyl-L-cysteine. CTP + D-4'-Phosphopantothenate + L-Cysteine <=> CMP + Diphosphate + (R)-4'-Phosphopantothenoyl-L-cysteine (R04231, EC 6.3.2.5). Catalysed by phosphopantothenoylcysteine decarboxylase / phosphopantothenate---cysteine ligase: coaBC (IMZ16_07070).
Step 3: (R)-4'-Phosphopantothenoyl-L-cysteine <=> Pantetheine 4'-phosphate. (R)-4'-Phosphopantothenoyl-L-cysteine <=> Pantetheine 4'-phosphate + CO2 (R03269, EC 4.1.1.36). Catalysed by phosphopantothenoylcysteine decarboxylase / phosphopantothenate---cysteine ligase: coaBC.
Step 4: Pantetheine 4'-phosphate <=> Dephospho-CoA. ATP + Pantetheine 4'-phosphate <=> Diphosphate + Dephospho-CoA (R03035, EC 2.7.7.3). Catalysed by pantetheine-phosphate adenylyltransferase: coaD (IMZ16_04295).
Step 5: Dephospho-CoA <=> CoA. ATP + Dephospho-CoA <=> ADP + CoA (R00130, EC 2.7.1.24). Catalysed by dephospho-CoA kinase: IMZ16_04830.

Reaction sequence 15
Step 1: IMP <=> N6-(1,2-Dicarboxyethyl)-AMP. GTP + IMP + L-Aspartate <=> GDP + Orthophosphate + N6-(1,2-Dicarboxyethyl)-AMP (R01135, EC 6.3.4.4). Catalysed by adenylosuccinate synthase: IMZ16_01965.
Step 2: N6-(1,2-Dicarboxyethyl)-AMP <=> AMP. N6-(1,2-Dicarboxyethyl)-AMP <=> Fumarate + AMP (R01083, EC 4.3.2.2). Catalysed by adenylosuccinate lyase: IMZ16_01550.
Step 3: AMP <=> ADP. ATP + AMP <=> 2 ADP (R00127, EC 2.7.4.3). Catalysed by adenylate kinase: IMZ16_02800.
Step 4: ADP <=> ATP. ATP + NDP <=> ADP + Nucleoside triphosphate (R00331, EC 2.7.4.6). Catalysed by nucleoside-diphosphate kinase: IMZ16_00840.

Reaction sequence 16
Step 1: D-Ribulose 5-phosphate <=> D-Arabinose 5-phosphate. D-Arabinose 5-phosphate <=> D-Ribulose 5-phosphate (R01530, EC 5.3.1.13). Catalysed by arabinose-5-phosphate isomerase: IMZ16_01300.
Step 2: D-Arabinose 5-phosphate <=> 3-Deoxy-D-manno-octulosonate 8-phosphate. 3-Deoxy-D-manno-octulosonate 8-phosphate + Orthophosphate <=> Phosphoenolpyruvate + D-Arabinose 5-phosphate + H2O (R03254, EC 2.5.1.55). Catalysed by 2-dehydro-3-deoxyphosphooctonate aldolase (KDO 8-P synthase): kdsA (IMZ16_10150).
Step 3: 3-Deoxy-D-manno-octulosonate 8-phosphate <=> 3-Deoxy-D-manno-octulosonate. 3-Deoxy-D-manno-octulosonate 8-phosphate + H2O <=> 3-Deoxy-D-manno-octulosonate + Orthophosphate (R03350, EC 3.1.3.45). Catalysed by 3-deoxy-D-manno-octulosonate 8-phosphate phosphatase (KDO 8-P phosphatase): IMZ16_07315.
Step 4: 3-Deoxy-D-manno-octulosonate <=> CMP-3-deoxy-D-manno-octulosonate. CTP + 3-Deoxy-D-manno-octulosonate <=> Diphosphate + CMP-3-deoxy-D-manno-octulosonate (R03351, EC 2.7.7.38). Catalysed by 3-deoxy-manno-octulosonate cytidylyltransferase (CMP-KDO synthetase): kdsB (IMZ16_10095).

Reaction sequence 17
Step 1: Tetrahydrofolate <=> 5,10-Methylenetetrahydrofolate. 5,10-Methylenetetrahydrofolate + Glycine + H2O <=> Tetrahydrofolate + L-Serine (R00945, EC 2.1.2.1). Catalysed by glycine hydroxymethyltransferase: IMZ16_09035.
Step 2: 5,10-Methylenetetrahydrofolate <=> 5,10-Methenyltetrahydrofolate. 5,10-Methylenetetrahydrofolate + NADP+ <=> 5,10-Methenyltetrahydrofolate + NADPH (R01220, EC 1.5.1.5). Catalysed by methylenetetrahydrofolate dehydrogenase (NADP+) / methenyltetrahydrofolate cyclohydrolase: folD (IMZ16_05855).
Step 3: 5,10-Methenyltetrahydrofolate <=> 10-Formyltetrahydrofolate. 5,10-Methenyltetrahydrofolate + H2O <=> 10-Formyltetrahydrofolate + H+ (R01655, EC 3.5.4.9). Catalysed by methylenetetrahydrofolate dehydrogenase (NADP+) / methenyltetrahydrofolate cyclohydrolase: folD.
Step 4: 10-Formyltetrahydrofolate <=> Tetrahydrofolate. Tetrahydrofolate + Formate + ATP <=> ADP + Orthophosphate + 10-Formyltetrahydrofolate (R00943, EC 6.3.4.3). Catalysed by formate--tetrahydrofolate ligase: IMZ16_02385.

Reaction sequence 18 (genes listed for only part of it)
Step 1: L-Histidine <=> Urocanate. L-Histidine <=> Urocanate + Ammonia (R01168, EC 4.3.1.3). Catalysed by histidine ammonia-lyase: hutH (IMZ16_03235), IMZ16_07655.
Step 2: Urocanate <=> 4-Imidazolone-5-propanoate. 4-Imidazolone-5-propanoate <=> Urocanate + H2O (R02914, EC 4.2.1.49). Catalysed by urocanate hydratase: IMZ16_01455.
Step 3: 4-Imidazolone-5-propanoate <=> N-Formimino-L-glutamate. 4-Imidazolone-5-propanoate + H2O <=> N-Formimino-L-glutamate (R02288, EC 3.5.2.7). Catalysed by imidazolonepropionase: IMZ16_04805.
Step 4: N-Formimino-L-glutamate <=> N-Formyl-L-glutamate. Reaction R02286.
Step 5: N-Formyl-L-glutamate <=> L-Glutamate. Reaction R00525.
Alternative to steps 4-5: N-Formimino-L-glutamate <=> L-Glutamate. N-Formimino-L-glutamate + H2O <=> L-Glutamate + Formamide (R02285, EC 3.5.3.8). Catalysed by formiminoglutamase: hutG (IMZ16_04800).

Reaction sequence 19
Step 1: Glycine + Lipoylprotein <=> [Protein]-S8-aminomethyldihydrolipoyllysine + CO2 (R03425, EC 1.4.4.2). Catalysed by glycine cleavage system P protein (glycine dehydrogenase): gcvP (IMZ16_01635).
Step 2: [Protein]-S8-aminomethyldihydrolipoyllysine + Tetrahydrofolate <=> Dihydrolipoylprotein + 5,10-Methylenetetrahydrofolate + Ammonia (R04125, EC 2.1.2.10). Catalysed by glycine cleavage system T protein (aminomethyltransferase): gcvT (IMZ16_00110).
Step 3: Dihydrolipoylprotein <=> Lipoylprotein. Dihydrolipoylprotein + NAD+ <=> Lipoylprotein + NADH + H+ (R03815, EC 1.8.1.4). Catalysed by dihydrolipoyl dehydrogenase: lpdA.
Step 4: From the substrate of step 2: Glycine + Tetrahydrofolate <=> Ammonia + 5,10-Methylenetetrahydrofolate. Glycine + Tetrahydrofolate + NAD+ <=> 5,10-Methylenetetrahydrofolate + Ammonia + CO2 + NADH + H+ (R01221, EC 1.4.1.27). Catalysed by glycine cleavage system P protein (glycine dehydrogenase): gcvP; dihydrolipoyl dehydrogenase: lpdA; glycine cleavage system T protein (aminomethyltransferase): gcvT; glycine cleavage system H protein: gcvH (IMZ16_08275).

Reaction sequence 20 (genes listed for only part of it)
Step 1: Acetyl-CoA <=> Malonyl-CoA. ATP + Acetyl-CoA + HCO3- <=> ADP + Orthophosphate + Malonyl-CoA (R00742, EC 6.4.1.2). Catalysed by acetyl-CoA carboxylase, biotin carboxylase subunit: accC (IMZ16_08125); acetyl-CoA carboxylase carboxyl transferase subunit alpha: IMZ16_08080; acetyl-CoA carboxylase carboxyl transferase subunit beta: IMZ16_06150; acetyl-CoA carboxylase biotin carboxyl carrier protein: accB (IMZ16_08130).
Step 2: Malonyl-CoA <=> Malonyl-[acyl-carrier protein]. Malonyl-CoA + Acyl-carrier protein <=> CoA + Malonyl-[acyl-carrier protein] (R01626, EC 2.3.1.39). Catalysed by [acyl-carrier-protein] S-malonyltransferase: fabD (IMZ16_07620).
Step 3: From the substrate of step 1: Acetyl-CoA <=> Acetyl-[acyl-carrier protein]. Reaction R01624.
Step 4: Acetyl-[acyl-carrier protein] + Malonyl-[acyl-carrier protein] <=> Acetoacetyl-[acp]. Reaction R04355 (IMZ16_07670, fabF, IMZ16_07725), as in step 1 of reaction sequence 1.
Alternative to steps 3-4: Acetyl-CoA + Malonyl-[acyl-carrier protein] <=> Acetoacetyl-[acp]. Acetyl-CoA + Malonyl-[acyl-carrier protein] <=> Acetoacetyl-[acp] + CoA + CO2 (R10707, EC 2.3.1.180). Catalysed by 3-oxoacyl-[acyl-carrier-protein] synthase III: IMZ16_00070, IMZ16_07775.

Reaction sequence 21
Step 1: D-Glucose 1-phosphate <=> dTDP-glucose. dTTP + D-Glucose 1-phosphate <=> Diphosphate + dTDP-glucose (R02328, EC 2.7.7.24). Catalysed by glucose-1-phosphate thymidylyltransferase: IMZ16_03460, rfbA (IMZ16_09170).
Step 2: dTDP-glucose <=> dTDP-4-oxo-6-deoxy-D-glucose. dTDP-glucose <=> dTDP-4-oxo-6-deoxy-D-glucose + H2O (R06513, EC 4.2.1.46). Catalysed by dTDP-glucose 4,6-dehydratase: rfbB (IMZ16_09160).
Step 3: dTDP-4-oxo-6-deoxy-D-glucose <=> dTDP-4-dehydro-beta-L-rhamnose (R06514, EC 5.1.3.13). Catalysed by dTDP-4-dehydrorhamnose 3,5-epimerase: rfbC (IMZ16_09155).
Step 4: dTDP-4-dehydro-beta-L-rhamnose <=> dTDP-L-rhamnose. dTDP-L-rhamnose + NADP+ <=> dTDP-4-dehydro-beta-L-rhamnose + NADPH + H+ (R02777, EC 1.1.1.133). Catalysed by dTDP-4-dehydrorhamnose reductase: rfbD (IMZ16_07945).

Reaction sequence 22
Step 1: Octanoyl-[acp] <=> [Lipoyl-carrier protein E2]-N6-octanoyl-L-lysine. Octanoyl-[acp] + Lipoyl-carrier protein E2 <=> [Lipoyl-carrier protein E2]-N6-octanoyl-L-lysine + Acyl-carrier protein (R12427, EC 2.3.1.181). Catalysed by lipoyl(octanoyl) transferase: lipB (IMZ16_02045).
Step 2: [Lipoyl-carrier protein E2]-N6-octanoyl-L-lysine <=> Enzyme N6-(dihydrolipoyl)lysine. [Lipoyl-carrier protein E2]-N6-octanoyl-L-lysine + [Fe-S] cluster scaffold protein carrying a [4Fe-4S]2+ cluster + 2 S-Adenosyl-L-methionine + 2 Reduced [2Fe-2S] ferredoxin + 8 H+ <=> Enzyme N6-(dihydrolipoyl)lysine + [Fe-S] cluster scaffold protein + 2 Hydrogen sulfide + 4 Fe2+ + 2 L-Methionine + 2 5'-Deoxyadenosine + 2 Oxidized [2Fe-2S] ferredoxin (R12423, EC 2.8.1.8). Catalysed by lipoyl synthase: lipA (IMZ16_02755).
Step 3: From the substrate of step 1: Octanoyl-[acp] <=> [Glycine cleavage system H]-N6-octanoyl-L-lysine. Octanoyl-[acp] + Glycine cleavage system H <=> [Glycine cleavage system H]-N6-octanoyl-L-lysine + Acyl-carrier protein (R12428, EC 2.3.1.181). Catalysed by lipoyl(octanoyl) transferase: lipB.
Step 4: [Glycine cleavage system H]-N6-octanoyl-L-lysine <=> Dihydrolipoylprotein. [Glycine cleavage system H]-N6-octanoyl-L-lysine + [Fe-S] cluster scaffold protein carrying a [4Fe-4S]2+ cluster + 2 S-Adenosyl-L-methionine + 2 Reduced [2Fe-2S] ferredoxin + 8 H+ <=> Dihydrolipoylprotein + [Fe-S] cluster scaffold protein + 2 Hydrogen sulfide + 4 Fe2+ + 2 L-Methionine + 2 5'-Deoxyadenosine + 2 Oxidized [2Fe-2S] ferredoxin (R12424, EC 2.8.1.8). Catalysed by lipoyl synthase: lipA.

Reaction sequence 23
Step 1: L-Ornithine <=> L-Glutamate 5-semialdehyde. L-Ornithine + 2-Oxoglutarate <=> L-Glutamate 5-semialdehyde + L-Glutamate (R00667, EC 2.6.1.13). Catalysed by ornithine--oxo-acid transaminase: rocD (IMZ16_08110).
Step 2: L-Glutamate 5-semialdehyde <=> (S)-1-Pyrroline-5-carboxylate. L-Glutamate 5-semialdehyde <=> (S)-1-Pyrroline-5-carboxylate + H2O (R03314). Non-enzymatic.
Step 3: (S)-1-Pyrroline-5-carboxylate <=> L-Proline. L-Proline + NAD+ <=> (S)-1-Pyrroline-5-carboxylate + NADH + H+ (R01248, EC 1.5.1.2). Catalysed by pyrroline-5-carboxylate reductase: proC (IMZ16_06305). Alternatively: L-Proline + NADP+ <=> (S)-1-Pyrroline-5-carboxylate + NADPH + H+ (R01251, EC 1.5.1.2). Catalysed by pyrroline-5-carboxylate reductase: proC.
Step 4: L-Proline <=> (S)-1-Pyrroline-5-carboxylate. L-Proline + Quinone <=> (S)-1-Pyrroline-5-carboxylate + Hydroquinone (R01253, EC 1.5.5.2). Catalysed by proline dehydrogenase: IMZ16_00580.

Reaction sequence 24
Step 1: Dimethylallyl diphosphate + Isopentenyl diphosphate <=> Geranyl diphosphate. Dimethylallyl diphosphate + Isopentenyl diphosphate <=> Diphosphate + Geranyl diphosphate (R01658, EC 2.5.1.1). Catalysed by geranylgeranyl diphosphate synthase, type II: IMZ16_09890.
Step 2: Geranyl diphosphate + Isopentenyl diphosphate <=> trans,trans-Farnesyl diphosphate. Geranyl diphosphate + Isopentenyl diphosphate <=> Diphosphate + trans,trans-Farnesyl diphosphate (R02003, EC 2.5.1.10). Catalysed by geranylgeranyl diphosphate synthase, type II: IMZ16_09890.
Step 3: trans,trans-Farnesyl diphosphate + Isopentenyl diphosphate <=> Geranylgeranyl diphosphate. trans,trans-Farnesyl diphosphate + Isopentenyl diphosphate <=> Diphosphate + Geranylgeranyl diphosphate (R02061, EC 2.5.1.29). Catalysed by geranylgeranyl diphosphate synthase, type II: IMZ16_09890.

Reaction sequence 25
Step 1: Phosphatidate <=> CDP-diacylglycerol. CTP + Phosphatidate <=> Diphosphate + CDP-diacylglycerol (R01799, EC 2.7.7.41). Catalysed by phosphatidate cytidylyltransferase: IMZ16_06060.
Step 2: CDP-diacylglycerol <=> Phosphatidylserine. CDP-diacylglycerol + L-Serine <=> CMP + Phosphatidylserine (R01800, EC 2.7.8.8). Catalysed by CDP-diacylglycerol---serine O-phosphatidyltransferase: IMZ16_08850.
Step 3: Phosphatidylserine <=> Phosphatidylethanolamine. Phosphatidylserine <=> Phosphatidylethanolamine + CO2 (R02055, EC 4.1.1.65). Catalysed by phosphatidylserine decarboxylase: IMZ16_06065.

Reaction sequence 26 (genes listed for only part of it)
Step 1: D-Glucose 1-phosphate <=> UDP-glucose. Reaction R00289.
Step 2: UDP-glucose <=> Amylose. Reaction R00292.
Step 3: From the substrate of step 1: D-Glucose 1-phosphate <=> ADP-glucose. ATP + D-Glucose 1-phosphate <=> Diphosphate + ADP-glucose (R00948, EC 2.7.7.27). Catalysed by glucose-1-phosphate adenylyltransferase: IMZ16_00290.
Step 4: ADP-glucose <=> Amylose. ADP-glucose + Amylose <=> ADP + Amylose (R02421, EC 2.4.1.21). Catalysed by starch synthase: IMZ16_00285, IMZ16_08445.
Step 5: Amylose <=> Starch (R02110, EC 2.4.1.18). Catalysed by 1,4-alpha-glucan branching enzyme: glgB (IMZ16_00280).

Reaction sequence 27
Step 1: D-Fructose 6-phosphate <=> D-Mannose 6-phosphate. D-Mannose 6-phosphate <=> D-Fructose 6-phosphate (R00772, EC 5.3.1.8). Catalysed by mannose-6-phosphate isomerase: IMZ16_09145.
Step 2: D-Mannose 6-phosphate <=> D-Mannose 1-phosphate (R01818, EC 5.4.2.8). Catalysed by phosphomannomutase: glmM (IMZ16_06855).
Step 3: D-Mannose 1-phosphate <=> GDP-mannose. GTP + D-Mannose 1-phosphate <=> Diphosphate + GDP-mannose (R00885, EC 2.7.7.13). Catalysed by mannose-1-phosphate guanylyltransferase: IMZ16_06330.

Reaction sequence 28
Step 1: UDP-glucose <=> UDP-glucuronate. UDP-glucose + H2O + 2 NAD+ <=> UDP-glucuronate + 2 NADH + 2 H+ (R00286, EC 1.1.1.22). Catalysed by UDPglucose 6-dehydrogenase: IMZ16_07555.
Step 2: UDP-glucuronate <=> UDP-D-galacturonate (R01385, EC 5.1.3.6). Catalysed by UDP-glucuronate 4-epimerase: IMZ16_06370.

Reaction sequence 29
Step 1: UDP-glucose <=> UDP-alpha-D-galactose (R00291, EC 5.1.3.2). Catalysed by UDP-glucose 4-epimerase: galE (IMZ16_00655).
Step 2: UDP-alpha-D-galactose <=> UDP-alpha-D-galactofuranose (R00505, EC 5.4.99.9). Catalysed by UDP-galactopyranose mutase: glf (IMZ16_01180).

Reaction sequence 30 (genes listed for only part of it)
Step 1: UDP-N-acetyl-alpha-D-glucosamine <=> UDP-3-O-(3-hydroxytetradecanoyl)-N-acetylglucosamine. (3R)-3-Hydroxytetradecanoyl-[acyl-carrier protein] + UDP-N-acetyl-alpha-D-glucosamine <=> Acyl-carrier protein + UDP-3-O-(3-hydroxytetradecanoyl)-N-acetylglucosamine (R04567, EC 2.3.1.129). Catalysed by UDP-N-acetylglucosamine acyltransferase: lpxA (IMZ16_08505).
Step 2: UDP-3-O-(3-hydroxytetradecanoyl)-N-acetylglucosamine <=> UDP-3-O-(3-hydroxytetradecanoyl)-D-glucosamine. UDP-3-O-(3-hydroxytetradecanoyl)-N-acetylglucosamine + H2O <=> UDP-3-O-(3-hydroxytetradecanoyl)-D-glucosamine + Acetate (R04587, EC 3.5.1.108). Catalysed by UDP-3-O-[3-hydroxymyristoyl] N-acetylglucosamine deacetylase / 3-hydroxyacyl-[acyl-carrier-protein] dehydratase: IMZ16_08500.
Step 3: UDP-3-O-(3-hydroxytetradecanoyl)-D-glucosamine <=> UDP-2,3-bis(3-hydroxytetradecanoyl)glucosamine. UDP-3-O-(3-hydroxytetradecanoyl)-D-glucosamine + (3R)-3-Hydroxytetradecanoyl-[acyl-carrier protein] <=> UDP-2,3-bis(3-hydroxytetradecanoyl)glucosamine + Acyl-carrier protein (R04550, EC 2.3.1.191). Catalysed by UDP-3-O-[3-hydroxymyristoyl] glucosamine N-acyltransferase: lpxD (IMZ16_08495), IMZ16_08515.
Step 4: UDP-2,3-bis(3-hydroxytetradecanoyl)glucosamine <=> Lipid X. UDP-2,3-bis(3-hydroxytetradecanoyl)glucosamine + H2O <=> UMP + Lipid X (R04549, EC 3.6.1.54). Catalysed by UDP-2,3-diacylglucosamine hydrolase: IMZ16_03565.
Step 5: UDP-2,3-bis(3-hydroxytetradecanoyl)glucosamine + Lipid X <=> Lipid A disaccharide. UDP-2,3-bis(3-hydroxytetradecanoyl)glucosamine + Lipid X <=> UDP + Lipid A disaccharide (R04606, EC 2.4.1.182). Catalysed by lipid-A-disaccharide synthase: lpxB (IMZ16_04905).
Step 6: Lipid A disaccharide <=> 2,3,2'3'-Tetrakis(3-hydroxytetradecanoyl)-D-glucosaminyl-1,6-beta-D-glucosamine 1,4'-bisphosphate. ATP + Lipid A disaccharide <=> ADP + 2,3,2'3'-Tetrakis(3-hydroxytetradecanoyl)-D-glucosaminyl-1,6-beta-D-glucosamine 1,4'-bisphosphate (R04657, EC 2.7.1.130). Catalysed by tetraacyldisaccharide 4'-kinase: lpxK (IMZ16_04365).
Step 7: 2,3,2'3'-Tetrakis(3-hydroxytetradecanoyl)-D-glucosaminyl-1,6-beta-D-glucosamine 1,4'-bisphosphate <=> 3-Deoxy-D-manno-octulosonyl-lipid IV(A). 2,3,2'3'-Tetrakis(3-hydroxytetradecanoyl)-D-glucosaminyl-1,6-beta-D-glucosamine 1,4'-bisphosphate + CMP-3-deoxy-D-manno-octulosonate <=> 3-Deoxy-D-manno-octulosonyl-lipid IV(A) + CMP (R04658, EC 2.4.99.12). Catalysed by 3-deoxy-D-manno-octulosonic-acid transferase: IMZ16_04630.
Step 8: 3-Deoxy-D-manno-octulosonyl-lipid IV(A) <=> KDO2-lipid IVA. 3-Deoxy-D-manno-octulosonyl-lipid IV(A) + CMP-3-deoxy-D-manno-octulosonate <=> KDO2-lipid IVA + CMP (R05074, EC 2.4.99.13). Catalysed by 3-deoxy-D-manno-octulosonic-acid transferase: IMZ16_04630.
Step 9: KDO2-lipid IVA <=> Lauroyl-KDO2-lipid IV(A). Dodecanoyl-[acyl-carrier protein] + KDO2-lipid IVA <=> Lauroyl-KDO2-lipid IV(A) + Acyl-carrier protein (R05146, EC 2.3.1.241). Catalysed by Kdo2-lipid IVA lauroyltransferase/acyltransferase: IMZ16_00325.
Step 10: Lauroyl-KDO2-lipid IV(A) <=> KDO2-lipid A. Reaction R05075.

Reaction sequence 31 (genes listed for only part of it)
Step 1: GTP <=> 2,5-Diamino-6-(5-phospho-D-ribosylamino)pyrimidin-4(3H)-one. GTP + 4 H2O <=> Formate + 2,5-Diamino-6-(5-phospho-D-ribosylamino)pyrimidin-4(3H)-one + 2 Orthophosphate (R00425, EC 3.5.4.25). Catalysed by GTP cyclohydrolase II: ribA (IMZ16_03490); 3,4-dihydroxy 2-butanone 4-phosphate synthase / GTP cyclohydrolase II: ribB (IMZ16_04530).
Step 2: 2,5-Diamino-6-(5-phospho-D-ribosylamino)pyrimidin-4(3H)-one <=> 5-Amino-6-(5'-phosphoribosylamino)uracil. 2,5-Diamino-6-(5-phospho-D-ribosylamino)pyrimidin-4(3H)-one + H2O <=> 5-Amino-6-(5'-phosphoribosylamino)uracil + Ammonia (R03459, EC 3.5.4.26). Catalysed by diaminohydroxyphosphoribosylaminopyrimidine deaminase / 5-amino-6-(5-phosphoribosylamino)uracil reductase: ribD (IMZ16_08730).
Step 3: 5-Amino-6-(5'-phosphoribosylamino)uracil <=> 5-Amino-6-(5'-phospho-D-ribitylamino)uracil. 5-Amino-6-(5'-phospho-D-ribitylamino)uracil + NADP+ <=> 5-Amino-6-(5'-phosphoribosylamino)uracil + NADPH + H+ (R03458, EC 1.1.1.193). Catalysed by diaminohydroxyphosphoribosylaminopyrimidine deaminase / 5-amino-6-(5-phosphoribosylamino)uracil reductase: ribD.
Step 4: 5-Amino-6-(5'-phospho-D-ribitylamino)uracil <=> 5-Amino-6-(1-D-ribitylamino)uracil. Reaction R07280.
Step 5: New starting compound: D-Ribulose 5-phosphate <=> L-3,4-Dihydroxybutan-2-one 4-phosphate. D-Ribulose 5-phosphate <=> L-3,4-Dihydroxybutan-2-one 4-phosphate + Formate (R07281, EC 4.1.99.12). Catalysed by 3,4-dihydroxy 2-butanone 4-phosphate synthase / GTP cyclohydrolase II: ribB.
Step 6: 5-Amino-6-(1-D-ribitylamino)uracil + L-3,4-Dihydroxybutan-2-one 4-phosphate <=> 6,7-Dimethyl-8-(D-ribityl)lumazine. 5-Amino-6-(1-D-ribitylamino)uracil + L-3,4-Dihydroxybutan-2-one 4-phosphate <=> 6,7-Dimethyl-8-(D-ribityl)lumazine + 2 H2O + Orthophosphate (R04457, EC 2.5.1.78). Catalysed by 6,7-dimethyl-8-ribityllumazine synthase: IMZ16_06820.
Step 7: 6,7-Dimethyl-8-(D-ribityl)lumazine <=> Riboflavin. 2 6,7-Dimethyl-8-(D-ribityl)lumazine <=> Riboflavin + 5-Amino-6-(1-D-ribitylamino)uracil (R00066, EC 2.5.1.9). Catalysed by riboflavin synthase: IMZ16_08150.
Step 8: Riboflavin <=> FMN. ATP + Riboflavin <=> ADP + FMN (R00549, EC 2.7.1.26). Catalysed by riboflavin kinase / FMN adenylyltransferase: IMZ16_10115.
Step 9: FMN <=> FAD. ATP + FMN <=> Diphosphate + FAD (R00161, EC 2.7.7.2). Catalysed by riboflavin kinase / FMN adenylyltransferase: IMZ16_10115.

Reaction sequence 32 (genes listed for only part of it)
Step 1: Chorismate <=> Isochorismate (R01717, EC 5.4.4.2). Catalysed by isochorismate synthase: IMZ16_09290.
Step 2: Isochorismate <=> 2-Succinyl-5-enolpyruvyl-6-hydroxy-3-cyclohexene-1-carboxylate. Isochorismate + 2-Oxoglutarate <=> 2-Succinyl-5-enolpyruvyl-6-hydroxy-3-cyclohexene-1-carboxylate + CO2 (R08165, EC 2.2.1.9). Catalysed by 2-succinyl-5-enolpyruvyl-6-hydroxy-3-cyclohexene-1-carboxylate synthase: menD (IMZ16_06570).
Step 3: 2-Succinyl-5-enolpyruvyl-6-hydroxy-3-cyclohexene-1-carboxylate <=> (1R,6R)-6-Hydroxy-2-succinylcyclohexa-2,4-diene-1-carboxylate. Reaction R08166.
Step 4: (1R,6R)-6-Hydroxy-2-succinylcyclohexa-2,4-diene-1-carboxylate <=> 2-Succinylbenzoate. 2-Succinylbenzoate + H2O <=> (1R,6R)-6-Hydroxy-2-succinylcyclohexa-2,4-diene-1-carboxylate (R04031, EC 4.2.1.113). Catalysed by o-succinylbenzoate synthase: menC (IMZ16_03630).
Step 5: 2-Succinylbenzoate <=> 2-Succinylbenzoyl-CoA. ATP + 2-Succinylbenzoate + CoA <=> AMP + Diphosphate + 2-Succinylbenzoyl-CoA (R04030, EC 6.2.1.26). Catalysed by o-succinylbenzoate---CoA ligase: IMZ16_08790.
Step 6: 2-Succinylbenzoyl-CoA <=> 1,4-Dihydroxy-2-naphthoyl-CoA. 2-Succinylbenzoyl-CoA <=> 1,4-Dihydroxy-2-naphthoyl-CoA + H2O (R07263, EC 4.1.3.36). Catalysed by naphthoate synthase: IMZ16_10025.
Step 7: 1,4-Dihydroxy-2-naphthoyl-CoA <=> 1,4-Dihydroxy-2-naphthoate. 1,4-Dihydroxy-2-naphthoyl-CoA + H2O <=> 1,4-Dihydroxy-2-naphthoate + CoA (R07262, EC 3.1.2.28). Catalysed by 1,4-dihydroxy-2-naphthoyl-CoA hydrolase: IMZ16_09295.
Step 8: 1,4-Dihydroxy-2-naphthoate + all-trans-Polyprenyl diphosphate <=> Demethylmenaquinol. all-trans-Polyprenyl diphosphate + 1,4-Dihydroxy-2-naphthoate <=> Demethylmenaquinol + Diphosphate + CO2 (R10757, EC 2.5.1.74). Catalysed by 1,4-dihydroxy-2-naphthoate polyprenyltransferase: menA (IMZ16_10040).
Step 9: Demethylmenaquinol <=> Menaquinol. Demethylmenaquinol + S-Adenosyl-L-methionine <=> Menaquinol + S-Adenosyl-L-homocysteine (R09736, EC 2.1.1.163). Catalysed by demethylmenaquinone methyltransferase / 2-methoxy-6-polyprenyl-1,4-benzoquinol methylase: ubiE (IMZ16_00080).

Reaction sequence 33 (genes listed for only part of it)
Step 1: L-Aspartate <=> 4-Phospho-L-aspartate. ATP + L-Aspartate <=> ADP + 4-Phospho-L-aspartate (R00480, EC 2.7.2.4). Catalysed by aspartate kinase: IMZ16_03620.
Step 2: 4-Phospho-L-aspartate <=> L-Aspartate 4-semialdehyde. L-Aspartate 4-semialdehyde + Orthophosphate + NADP+ <=> 4-Phospho-L-aspartate + NADPH + H+ (R02291, EC 1.2.1.11). Catalysed by aspartate-semialdehyde dehydrogenase: IMZ16_07205.
Step 3: L-Aspartate 4-semialdehyde <=> (2S,4S)-4-Hydroxy-2,3,4,5-tetrahydrodipicolinate. L-Aspartate 4-semialdehyde + Pyruvate <=> (2S,4S)-4-Hydroxy-2,3,4,5-tetrahydrodipicolinate + H2O (R10147, EC 4.3.3.7). Catalysed by 4-hydroxy-tetrahydrodipicolinate synthase: IMZ16_08360.
Step 4: (2S,4S)-4-Hydroxy-2,3,4,5-tetrahydrodipicolinate <=> 2,3,4,5-Tetrahydrodipicolinate. 2,3,4,5-Tetrahydrodipicolinate + NAD+ + H2O <=> (2S,4S)-4-Hydroxy-2,3,4,5-tetrahydrodipicolinate + NADH + H+ (R04198, EC 1.17.1.8). Catalysed by 4-hydroxy-tetrahydrodipicolinate reductase: dapB (IMZ16_01990). Alternatively: 2,3,4,5-Tetrahydrodipicolinate + NADP+ + H2O <=> (2S,4S)-4-Hydroxy-2,3,4,5-tetrahydrodipicolinate + NADPH + H+ (R04199, EC 1.17.1.8). Catalysed by 4-hydroxy-tetrahydrodipicolinate reductase: dapB.
Step 5: 2,3,4,5-Tetrahydrodipicolinate <=> N-Succinyl-2-L-amino-6-oxoheptanedioate. Succinyl-CoA + 2,3,4,5-Tetrahydrodipicolinate + H2O <=> CoA + N-Succinyl-2-L-amino-6-oxoheptanedioate (R04365, EC 2.3.1.117). Catalysed by 2,3,4,5-tetrahydropyridine-2,6-dicarboxylate N-succinyltransferase: IMZ16_00745.
Step 6: N-Succinyl-2-L-amino-6-oxoheptanedioate <=> N-Succinyl-LL-2,6-diaminoheptanedioate. N-Succinyl-LL-2,6-diaminoheptanedioate + 2-Oxoglutarate <=> N-Succinyl-2-L-amino-6-oxoheptanedioate + L-Glutamate (R04475, EC 2.6.1.17). Catalysed by acetylornithine/N-succinyldiaminopimelate aminotransferase: IMZ16_08895.
Step 7: N-Succinyl-LL-2,6-diaminoheptanedioate <=> LL-2,6-Diaminoheptanedioate. Reaction R02734.
Step 8: LL-2,6-Diaminoheptanedioate <=> meso-2,6-Diaminoheptanedioate (R02735, EC 5.1.1.7). Catalysed by diaminopimelate epimerase: IMZ16_00670.
Step 9: meso-2,6-Diaminoheptanedioate <=> L-Lysine. Reaction R00451.

Reaction sequence 34 (genes listed for only part of it)
Step 1: L-Glutamate <=> L-Glutamyl-tRNA(Glu). Reaction R05578.
Step 2: L-Glutamyl-tRNA(Glu) <=> (S)-4-Amino-5-oxopentanoate. L-Glutamyl-tRNA(Glu) + NADPH + H+ <=> (S)-4-Amino-5-oxopentanoate + tRNA(Glu) + NADP+ (R04109, EC 1.2.1.70). Catalysed by glutamyl-tRNA reductase: hemA (IMZ16_05965).

The pathway described above: Metabolic pathways - Cruoricaptor ignavus
KEGG pathway civ01100
